Nitrogen metabolism in Rhodopseudomonas palustris CGA009
Subsystem of Rhodopseudomonas_palustris_CGA009_SEED_model (yms-xjtu/gsmmv1), a genome-scale metabolic model of Rhodopseudomonas palustris CGA009. It holds 8 reactions and 6 genes.
The model file names no subsystems; reactions are grouped by the subsystem or pathway that their identifiers have in BiGG, VMH, KEGG or MetaCyc, so a group may be only a fragment of its pathway.

1. carbonate hydro lyase carbon dioxide forming (rxn00102_c0), EC 4.2.1.1
   H+ + H2CO3 ⇌ H2O + CO2  (cytosol_0)
   Genes: TX73_RS04120 or (TX73_RS01195 or TX73_RS06425 or TX73_RS04095)

2. Ammonia:ferredoxin oxidoreductase (rxn05893_c0), EC 1.7.7.1
   8 H+ + Nitrite + 6 Reducedferredoxin → 2 H2O + NH3 + 6 Oxidizedferredoxin  (cytosol_0)
   Genes: TX73_RS18940

3. Cyanate C-N-lyase (rxn02529_c0), EC 4.2.1.104
   H+ + H2CO3 + Cyanate → CO2 + Carbamate  (cytosol_0)
   Genes: TX73_RS10775

4. carbamate hydro-lyase (rxn05064_c0), EC 3.5.1.110, 4.2.1.104
   2 H+ + Carbamate ⇌ CO2 + NH3  (cytosol_0)
   Genes: TX73_RS10775

5. Ferrocytochrome-c:oxygen oxidoreductase (rxn00567_c0), EC 1.7.2.1
   2 H+ + Nitrite + Cytochrome c2+ → H2O + Cytochrome c3+ + NO  (cytosol_0)
   Genes: unknown gene

6. Nitrous-oxide:(acceptor) oxidoreductase (NO-forming) (rxn05801_c0), EC 1.7.2.5
   2 NO + AH2 ⇌ H2O + A + Nitrous oxide  (cytosol_0)
   Genes: unknown gene

7. Nitrogen:(acceptor) oxidoreductase (N2O-forming) (rxn06246_c0), EC 1.7.2.4
   AH2 + Nitrous oxide → H2O + A + N2  (cytosol_0)
   Genes: unknown gene

8. reduced ferredoxin:dinitrogen oxidoreductase (ATP-hydrolysing) (rxn06874_c0), EC 1.18.6.1
   16 H2O + 16 ATP + N2 + 8 Reducedferredoxin → 16 ADP + 16 Phosphate + 2 NH3 + 6 H+ + 8 Oxidizedferredoxin + H2  (cytosol_0)
   Genes: unknown gene